# Thiamine metabolism - Bacillus sp. WR11
KEGG pathway bawr00730
Organism: Bacillus sp. WR11 (Prokaryotes > Bacteria > Bacilli > Bacillus)
Projected from a reference pathway through KEGG orthologs, so not all of it need apply to this organism.
Only part of this genome's gene assignments is listed here.
Class: Metabolism > Metabolism of cofactors and vitamins

[Reactions]
  Adenylyl-[sulfur-carrier protein] => Thiocarboxy-[sulfur-carrier protein]. [Enzyme]-S-sulfanylcysteine + Adenylyl-[sulfur-carrier protein] + Reduced acceptor <=> AMP + Thiocarboxy-[sulfur-carrier protein] + [Enzyme]-cysteine + Acceptor (R07461, EC 2.8.1.4). Catalysed by tRNA uracil 4-sulfurtransferase: thiI (D9C22_15810).
  Aminoimidazole ribotide => 4-Amino-2-methyl-5-(phosphooxymethyl)pyrimidine. Aminoimidazole ribotide + S-Adenosyl-L-methionine <=> 4-Amino-2-methyl-5-(phosphooxymethyl)pyrimidine + 5'-Deoxyadenosine + L-Methionine + Formate + CO (R03472, EC 4.1.99.17). Catalysed by phosphomethylpyrimidine synthase: thiC (D9C22_04720).
  Glycine => Iminoglycine. Glycine + Oxygen <=> Iminoglycine + Hydrogen peroxide (R07463, EC 1.4.3.19). Catalysed by glycine oxidase: thiO (D9C22_06235).
  Thiamine => Thiamin diphosphate. ATP + Thiamine <=> AMP + Thiamin diphosphate (R00619, EC 2.7.6.2). Catalysed by thiamine pyrophosphokinase: D9C22_08455.
